Terpenoid backbone biosynthesis in Saccharomyces cerevisiae S288C
Subsystem of The Consensus Genome-Scale Metabolic Model of Yeast (hongzhonglu/digital_cell_course), a genome-scale metabolic model of Saccharomyces cerevisiae S288C. It holds 32 reactions and 11 genes.

1. cis-prenyltransferase step 01 (r_0281), EC 2.5.1.87
   farnesyl diphosphate + isopentenyl diphosphate -> diphosphate + geranylgeranyl diphosphate  (lipid particle)
   Genes: RER2 or SRT1
   Evidence: PMID 12702274

2. cis-prenyltransferase step 02 (r_0282), EC 2.5.1.87
   geranylgeranyl diphosphate + isopentenyl diphosphate -> diphosphate + pentaprenyl diphosphate  (lipid particle)
   Genes: RER2 or SRT1
   Evidence: PMID 12702274

3. cis-prenyltransferase step 03 (r_0283), EC 2.5.1.87
   isopentenyl diphosphate + pentaprenyl diphosphate -> diphosphate + hexaprenyl diphosphate  (lipid particle)
   Genes: RER2 or SRT1
   Evidence: PMID 12702274

4. cis-prenyltransferase step 04 (r_0284), EC 2.5.1.87
   hexaprenyl diphosphate + isopentenyl diphosphate -> diphosphate + heptaprenyl diphosphate  (lipid particle)
   Genes: RER2 or SRT1
   Evidence: PMID 12702274

5. cis-prenyltransferase step 05 (r_0285), EC 2.5.1.87
   heptaprenyl diphosphate + isopentenyl diphosphate -> diphosphate + octaprenyl diphosphate  (lipid particle)
   Genes: RER2 or SRT1
   Evidence: PMID 12702274

6. cis-prenyltransferase step 06 (r_0286), EC 2.5.1.87
   isopentenyl diphosphate + octaprenyl diphosphate -> diphosphate + nonaprenyl diphosphate  (lipid particle)
   Genes: RER2 or SRT1
   Evidence: PMID 12702274

7. cis-prenyltransferase step 07 (r_0287), EC 2.5.1.87
   isopentenyl diphosphate + nonaprenyl diphosphate -> decaprenyl diphosphate + diphosphate  (lipid particle)
   Genes: RER2 or SRT1
   Evidence: PMID 12702274

8. cis-prenyltransferase step 08 (r_0288), EC 2.5.1.87
   decaprenyl diphosphate + isopentenyl diphosphate -> diphosphate + undecaprenyl diphosphate  (lipid particle)
   Genes: RER2 or SRT1
   Evidence: PMID 12702274

9. cis-prenyltransferase step 09 (r_0289), EC 2.5.1.87
   isopentenyl diphosphate + undecaprenyl diphosphate -> diphosphate + dodecaprenyl diphosphate  (lipid particle)
   Genes: RER2 or SRT1
   Evidence: PMID 12702274

10. cis-prenyltransferase step 10 (r_0290), EC 2.5.1.87
   dodecaprenyl diphosphate + isopentenyl diphosphate -> diphosphate + tridecaprenyl diphosphate  (lipid particle)
   Genes: RER2 or SRT1
   Evidence: PMID 12702274

11. cis-prenyltransferase step 11 (r_0291), EC 2.5.1.87
   isopentenyl diphosphate + tridecaprenyl diphosphate -> diphosphate + tetradecaprenyl diphosphate  (lipid particle)
   Genes: RER2 or SRT1
   Evidence: PMID 12702274

12. cis-prenyltransferase step 12 (r_0292), EC 2.5.1.87
   isopentenyl diphosphate + tetradecaprenyl diphosphate -> diphosphate + pentadecaprenyl diphosphate  (lipid particle)
   Genes: RER2 or SRT1
   Evidence: PMID 12702274

13. cis-prenyltransferase step 13 (r_0293), EC 2.5.1.87
   isopentenyl diphosphate + pentadecaprenyl diphosphate -> diphosphate + hexadecaprenyl diphosphate  (lipid particle)
   Genes: RER2 or SRT1
   Evidence: PMID 12702274

14. cis-prenyltransferase step 14 (r_0294), EC 2.5.1.87
   hexadecaprenyl diphosphate + isopentenyl diphosphate <-> diphosphate + heptadecaprenyl diphosphate  (lipid particle)
   Genes: RER2 or SRT1
   Evidence: PMID 12702274

15. cis-prenyltransferase step 15 (r_0295), EC 2.5.1.87
   heptadecaprenyl diphosphate + isopentenyl diphosphate <-> diphosphate + octadecaprenyl diphosphate  (lipid particle)
   Genes: RER2 or SRT1
   Evidence: PMID 12702274

16. cis-prenyltransferase step 16 (r_0296), EC 2.5.1.87
   isopentenyl diphosphate + octadecaprenyl diphosphate -> diphosphate + nonadecaprenyl diphosphate  (lipid particle)
   Genes: RER2 or SRT1
   Evidence: PMID 12702274

17. cis-prenyltransferase step 17 (r_0297), EC 2.5.1.87
   isopentenyl diphosphate + nonadecaprenyl diphosphate -> diphosphate + icosaprenyl diphosphate  (lipid particle)
   Genes: RER2 or SRT1
   Evidence: PMID 12702274

18. cis-prenyltransferase step 18 (r_0298), EC 2.5.1.87
   icosaprenyl diphosphate + isopentenyl diphosphate -> diphosphate + henicosaprenyl diphosphate  (lipid particle)
   Genes: RER2 or SRT1
   Evidence: PMID 12702274

19. cis-prenyltransferase step 19 (r_0299), EC 2.5.1.87
   henicosaprenyl diphosphate + isopentenyl diphosphate -> diphosphate + docosaprenyl diphosphate  (lipid particle)
   Genes: RER2 or SRT1
   Evidence: PMID 12702274

20. hydroxymethylglutaryl CoA synthase (r_0559), EC 2.3.3.10
   acetoacetyl-CoA + acetyl-CoA + H2O -> 3-hydroxy-3-methylglutaryl-CoA + CoA + H+  (cytoplasm)
   Genes: ERG13
   Note: alternative MetaNetX ID MNXR100660 (PR #220)

21. hydroxymethylglutaryl CoA reductase (r_0558), EC 1.1.1.34
   3-hydroxy-3-methylglutaryl-CoA + 2 H+ + 2 NADPH -> (R)-mevalonate + CoA + 2 NADP(+)  (cytoplasm)
   Genes: HMG2 or HMG1
   Note: alternative MetaNetX ID MNXR100659 (PR #220)

22. mevalonate kinase (atp) (r_0735), EC 2.7.1.36
   (R)-mevalonate + ATP -> (R)-5-phosphomevalonic acid + ADP + H+  (cytoplasm)
   Genes: ERG12

23. phosphomevalonate kinase (r_0904), EC 2.7.4.2
   (R)-5-phosphomevalonic acid + ATP -> (R)-5-diphosphomevalonic acid + ADP  (cytoplasm)
   Genes: ERG8

24. mevalonate pyrophoshate decarboxylase (r_0739), EC 4.1.1.33
   (R)-5-diphosphomevalonic acid + ATP -> ADP + CO2 + isopentenyl diphosphate + phosphate  (cytoplasm)
   Genes: MVD1

25. dimethylallyltranstransferase (r_0355), EC 2.5.1.1, 2.5.1.10
   isopentenyl diphosphate + prenyl diphosphate(3-) -> diphosphate + geranyl diphosphate  (cytoplasm)
   Genes: ERG20

26. geranyltranstransferase (r_0462), EC 2.5.1.1, 2.5.1.10
   geranyl diphosphate + isopentenyl diphosphate -> farnesyl diphosphate + diphosphate  (cytoplasm)
   Genes: ERG20

27. farnesyltranstransferase (r_0373), EC 2.5.1.-, 2.5.1.1, 2.5.1.10, 2.5.1.29
   farnesyl diphosphate + isopentenyl diphosphate -> geranylgeranyl diphosphate + diphosphate  (cytoplasm)
   Genes: BTS1
   Evidence: PMID 7665600

28. isopentenyl-diphosphate D-isomerase (r_0667), EC 5.3.3.2
   isopentenyl diphosphate <-> prenyl diphosphate(3-)  (cytoplasm)
   Genes: IDI1

29. mevalonate kinase (ctp) (r_0736), EC 2.7.1.36
   (R)-mevalonate + CTP -> (R)-5-phosphomevalonic acid + CDP + H+  (cytoplasm)
   Genes: ERG12

30. mevalonate kinase (gtp) (r_0737), EC 2.7.1.36
   (R)-mevalonate + GTP -> (R)-5-phosphomevalonic acid + GDP + H+  (cytoplasm)
   Genes: ERG12

31. mevalonate kinase (UTP) (r_0738), EC 2.7.1.36
   (R)-mevalonate + UTP -> (R)-5-phosphomevalonic acid + H+ + UDP  (cytoplasm)
   Genes: ERG12

32. hydroxymethylglutaryl CoA synthase (r_0560), EC 2.3.3.10
   acetoacetyl-CoA + acetyl-CoA + H2O -> 3-hydroxy-3-methylglutaryl-CoA + CoA + H+  (mitochondrion)
   Genes: ERG13

Genes: RER2, SRT1, ERG20, BTS1, HMG2, HMG1, ERG13, IDI1, ERG12, MVD1, ERG8